AGORA 1.03 Bifidobacterium longum longum JCM 1217: Peptide metabolism
Organism: Bifidobacterium longum longum JCM 1217
18 reactions and 3 genes.

- L-alanyl-L-aspartate + H2O <=> L-alanine + L-aspartate(1-) in the cytosol. Hydrolysis of L-alanyl-L-aspartate, encoded by 565042.11.peg.490 or 565042.11.peg.438 or 565042.11.peg.490 or 565042.11.peg.1590.
- L-alanyl-L-glutamine + H2O <=> L-alanine + L-glutamine in the cytosol. Hydrolysis of L-alanyl-L-glutamine, encoded by 565042.11.peg.490 or 565042.11.peg.438 or 565042.11.peg.490 or 565042.11.peg.1590.
- L-alanyl-L-glutamate + H2O <=> L-alanine + L-glutamate(1-) in the cytosol. Hydrolysis of L-alanyl-L-glutamate, encoded by 565042.11.peg.490 or 565042.11.peg.438 or 565042.11.peg.490 or 565042.11.peg.1590.
- L-alanylglycine + H2O <=> L-alanine + Glycine in the cytosol. Hydrolysis of L-alanylglycine, encoded by 565042.11.peg.490 or 565042.11.peg.438 or 565042.11.peg.490 or 565042.11.peg.1590.
- L-alanyl-L-histidine + H2O <=> L-alanine + L-histidine in the cytosol. Hydrolysis of L-alanyl-L-histidine, encoded by 565042.11.peg.490 or 565042.11.peg.438 or 565042.11.peg.490 or 565042.11.peg.1590.
- L-alanyl-L-leucine + H2O <=> L-alanine + L-leucine in the cytosol. Hydrolysis of L-alanyl-L-leucine, encoded by 565042.11.peg.490 or 565042.11.peg.438 or 565042.11.peg.490 or 565042.11.peg.1590.
- L-alanyl-L-threonine + H2O <=> L-alanine + L-threonine in the cytosol. Hydrolysis of L-alanyl-L-threonine, encoded by 565042.11.peg.490 or 565042.11.peg.438 or 565042.11.peg.490 or 565042.11.peg.1590.
- H2O + L-methionyl-L-alanine <=> L-alanine + L-methionine in the cytosol. Hydrolysis of L-methionyl-L-alanine, encoded by 565042.11.peg.1590 or 565042.11.peg.438 or 565042.11.peg.490 or 565042.11.peg.490.
- Glycyl-L-methionine + H2O <=> Glycine + L-methionine in the cytosol. Hydrolysis of Glycyl-L-methionine, encoded by 565042.11.peg.490 or 565042.11.peg.438 or 565042.11.peg.490 or 565042.11.peg.1590.
- Glycyl-L-asparagine + H2O <=> L-asparagine + Glycine in the cytosol. Hydrolysis of Glycyl-L-asparagine, encoded by 565042.11.peg.490 or 565042.11.peg.438 or 565042.11.peg.490 or 565042.11.peg.1590.
- Glycyl-L-aspartate + H2O <=> L-aspartate(1-) + Glycine in the cytosol. Hydrolysis of Glycyl-L-aspartate, encoded by 565042.11.peg.490 or 565042.11.peg.438 or 565042.11.peg.490 or 565042.11.peg.1590.
- Glycyl-L-glutamine + H2O <=> L-glutamine + Glycine in the cytosol. Hydrolysis of Glycyl-L-glutamine, encoded by 565042.11.peg.490 or 565042.11.peg.438 or 565042.11.peg.490 or 565042.11.peg.1590.
- Glycyl-L-glutamate + H2O <=> L-glutamate(1-) + Glycine in the cytosol. Hydrolysis of Glycyl-L-glutamate, encoded by 565042.11.peg.490 or 565042.11.peg.438 or 565042.11.peg.490 or 565042.11.peg.1590.
- Glycylleucine + H2O <=> Glycine + L-leucine in the cytosol. Hydrolysis of Glycylleucine (EC 3.4.11.2), encoded by 565042.11.peg.490 or 565042.11.peg.438 or 565042.11.peg.490 or 565042.11.peg.1590.
- Glycylphenylalanine + H2O <=> Glycine + L-phenylalanine in the cytosol. Hydrolysis of Glycylphenylalanine (EC 3.4.11.2, 3.4.13), encoded by 565042.11.peg.490 or 565042.11.peg.438 or 565042.11.peg.490 or 565042.11.peg.1590.
- Glycylproline + H2O <=> Glycine + L-proline in the cytosol. Hydrolysis of Prolylglycine (EC 3.4.13.18), encoded by 565042.11.peg.490 or 565042.11.peg.438 or 565042.11.peg.490 or 565042.11.peg.1590.
- Glycyl-L-tyrosine + H2O <=> Glycine + L-tyrosine in the cytosol. Hydrolysis of Glycyl-L-tyrosine, encoded by 565042.11.peg.490 or 565042.11.peg.438 or 565042.11.peg.490 or 565042.11.peg.1590.
- Gly-Cys + H2O => L-cysteine + Glycine in the cytosol. Gly-Cys aminopeptidase, encoded by 565042.11.peg.490 or 565042.11.peg.438 or 565042.11.peg.490 or 565042.11.peg.1590.